Tyrosine metabolism in Listeria monocytogenes
Subsystem of Listeria_monocytogenes_Finland_1988 (opencobra/cobratoolbox), a genome-scale metabolic model of Listeria monocytogenes. It holds 3 reactions and 5 genes.

reaction | equation | compartment | EC | gene rule | PMID
PPND: prephenate dehydrogenase | NAD+ + Prephenate -> 3-(4-hydroxyphenyl)pyruvate + CO2 + NADH | cytosol | 1.3.1.12 | 393127.4.peg.2314 or 393127.4.peg.2924 | -
TYRTA: Tyrosine Transaminase | 2-Oxoglutarate + L-tyrosine <-> 3-(4-hydroxyphenyl)pyruvate + L-glutamate(1-) | cytosol | 2.6.1.1, 2.6.1.5, 2.6.1.57 | 393127.9.peg.1942 and (393127.9.peg.1942 or 393127.9.peg.2334) | -
PPND2: PrephenateNADP+ oxidoreductase(decarboxylating) | NADP+ + Prephenate -> 3-(4-hydroxyphenyl)pyruvate + CO2 + NADPH | cytosol | 1.3.1.13 | 393127.9.peg.1941 | -